Glutathione metabolism in Enterococcus faecium 9731349 1
Subsystem of AGORA2 Enterococcus faecium 9731349 1, a genome-scale metabolic model of Enterococcus faecium 9731349 1, version 2.01. It holds 4 reactions and 5 genes.

- L-cysteinylglycine + H2O → L-cysteine + Glycine in the cytosol. Alanyl Aminopeptidase (Cys-Gly) (EC 3.4.11.1, 3.4.11.2, 3.4.11.23, 3.4.13.-, 3.4.13.18), encoded by SGC_RS15420 or SGC_RS15165 or SGC_RS08930.
- ATP + L-cysteine + L-glutamate → ADP + gamma-L-Glutamyl-L-cysteine + H+ + phosphate in the cytosol. Gamma-Glutamylcysteine Synthetase (EC 6.3.2.2), encoded by SGC_RS03975.
- ATP + gamma-L-Glutamyl-L-cysteine + Glycine → ADP + Reduced glutathione + H+ + phosphate in the cytosol. Glutathione Synthetase (EC 6.3.2.3), encoded by SGC_RS03975.
- 2 Reduced glutathione + NADP+ ⇌ Oxidized glutathione + H+ + NADPH in the cytosol. glutathione disulfide reductase (EC 1.8.1.7), encoded by SGC_RS07135.